Ubiquinone and other terpenoid-quinone biosynthesis in Streptococcus mutans NFSM1
Subsystem of AGORA2 Streptococcus mutans NFSM1, a genome-scale metabolic model of Streptococcus mutans NFSM1, version 2.01. It holds 21 reactions.

1. oxidoreductase, EC 1.14.13.-
   2-Octaprenyl-3-methyl-6-methoxy-1,4-benzoquinone + NADPH + O2 -> H2O + NADP+ + 2-Octaprenyl-3-methyl-5-hydroxy-6-methoxy-1,4-benzoquinone  (cytosol)

2. 3-demethylubiquinone-9 3-o-methyltransferase, EC 2.1.1.64
   S-Adenosyl-L-methionine + 2-Octaprenyl-3-methyl-5-hydroxy-6-methoxy-1,4-benzoquinone <-> S-Adenosyl-L-homocysteine + Ubiquinone-8  (cytosol)

3. S-adenosylmethione:2-demthylmenaquinone methyltransferase (menaquinone 7), reversed, EC 2.1.1.163
   S-Adenosyl-L-homocysteine + H+ + Menaquinone 7 -> 2-Demethylmenaquinone 7 + S-Adenosyl-L-methionine  (cytosol)

4. 1,4-dihydroxy-2-naphthoate polyprenyltransferase, EC 2.5.1.74
   2-Demethylmenaquinone 7 + CO2 + NADH + Diphosphate -> 1,4-Dihydroxy-2-naphthoate + all-trans-Heptaprenyl diphosphate + NAD+  (cytosol)

5. 1,4-dihydroxy-2-naphthoate octaprenyltransferase, EC 2.5.1.74
   1,4-Dihydroxy-2-naphthoate + H+ + all-trans-Octaprenyl diphosphate -> 2-Demethylmenaquinol 8 + CO2 + Diphosphate  (cytosol)

6. S-adenosylmethione:2-demthylmenaquinone methyltransferase (menaquinone 8)
   2-Demethylmenaquinone 8 + S-Adenosyl-L-methionine -> S-Adenosyl-L-homocysteine + H+ + Menaquinone 8  (cytosol)

7. 3-Dimethylubiquinonol 3-methyltransferase, EC 2.1.1.64
   2-Octaprenyl-3-methyl-5-hydroxy-6-methoxy-1,4-benzoquinol + S-Adenosyl-L-methionine -> S-Adenosyl-L-homocysteine + H+ + Ubiquinol-8  (cytosol)

8. 2-octaprenyl-6-hydroxyphenol methylase, EC 2.1.1.222, 2.1.1.64
   2-Octaprenyl-6-hydroxyphenol + S-Adenosyl-L-methionine -> 2-Octaprenyl-6-methoxyphenol + S-Adenosyl-L-homocysteine + H+  (cytosol)

9. 2-octaprenyl-6-methoxyphenol hydroxylase, EC 1.14.13.-
   2-Octaprenyl-6-methoxyphenol + O2 -> 2-Octaprenyl-6-methoxy-1,4-benzoquinone + H2O  (cytosol)

10. 2-octaprenyl-6-methoxyphenol hydroxylase (anaerobic), EC 1.14.13.-
   2-Octaprenyl-6-methoxyphenol + 2 ATP + 3 H2O + NAD+ -> 2-Octaprenyl-6-methoxy-1,4-benzoquinol + 2 ADP + 3 H+ + NADH + 2 phosphate  (cytosol)

11. 2-Octaprenyl-6-methoxy-benzoquinol methylase, EC 2.1.1.201
   2-Octaprenyl-6-methoxy-1,4-benzoquinol + S-Adenosyl-L-methionine -> 2-Octaprenyl-3-methyl-6-methoxy- 1,4-benzoquinol + S-Adenosyl-L-homocysteine + H+  (cytosol)

12. 2-Octaprenyl-3-methyl-6-methoxy-1,4-benzoquinol hydroxylase (anaerobic), EC 1.14.13.-
   2-Octaprenyl-3-methyl-6-methoxy- 1,4-benzoquinol + 2 ATP + 3 H2O + NAD+ -> 2-Octaprenyl-3-methyl-5-hydroxy-6-methoxy-1,4-benzoquinol + 2 ADP + 3 H+ + NADH + 2 phosphate  (cytosol)

13. Chorismate pyruvate lyase, EC 4.1.3.40
   chorismate -> 4-hydroxybenzoate + Pyruvate  (cytosol)

14. Hydroxybenzoate octaprenyltransferase, EC 2.5.1.39
   4-hydroxybenzoate + all-trans-Octaprenyl diphosphate -> 3-Octaprenyl-4-hydroxybenzoate + Diphosphate  (cytosol)

15. Octaprenyl-hydroxybenzoate decarboxylase, EC 4.1.1.-
   3-Octaprenyl-4-hydroxybenzoate + H+ -> 2-Octaprenylphenol + CO2  (cytosol)

16. 2-Octaprenylphenol hydroxylase (anaerobic)
   2-Octaprenylphenol + 2 ATP + 3 H2O + NAD+ -> 2-Octaprenyl-6-hydroxyphenol + 2 ADP + 3 H+ + NADH + 2 phosphate  (cytosol)

17. 2 succinyl 6 hydroxy 2 4 cyclohexadiene 1 carboxylate synthase, EC 4.2.99.20, 2.2.1.9
   2-Oxoglutarate + H+ + Isochorismate <-> 2-Succinyl-6-hydroxy-2,4-cyclohexadiene-1-carboxylate + CO2 + Pyruvate  (cytosol)

18. O-succinylbenzoate-CoA synthase, EC 4.2.1.-
   2-Succinyl-6-hydroxy-2,4-cyclohexadiene-1-carboxylate -> H2O + o-Succinylbenzoate  (cytosol)

19. o-succinylbenzoate-CoA ligase, EC 6.2.1.26
   ATP + CoA + o-Succinylbenzoate -> AMP + Diphosphate + O-Succinylbenzoyl-CoA  (cytosol)

20. naphthoate synthase, EC 4.1.3.36
   O-Succinylbenzoyl-CoA -> CoA + 1,4-Dihydroxy-2-naphthoate  (cytosol)

21. isochorismate synthase, EC 5.4.99.6
   chorismate <-> Isochorismate  (cytosol)